A KEGG organism pathway
Organism: Labilithrix luteola (Prokaryotes > Bacteria > Myxococcota > Labilithrix)
The steps and any description are KEGG's general ones. This genome's genes are matched to them by orthology.
Only part of this genome's gene assignments is listed here. (part 4 of 8)

[Reaction sequence 51]
Step 8: (S)-3-Hydroxy-3-methylglutaryl-CoA <=> Acetoacetate. (S)-3-Hydroxy-3-methylglutaryl-CoA <=> Acetyl-CoA + Acetoacetate (R01360, EC 4.1.3.4). Catalysed by hydroxymethylglutaryl-CoA lyase: AKJ09_04443.

[Reaction sequence 52 (genes listed for only part of it)]
Step 1: L-Glutamyl-tRNA(Glu) <=> (S)-4-Amino-5-oxopentanoate. Reaction R04109 (AKJ09_05185), as in step 2 of reaction sequence 47.
Step 2: (S)-4-Amino-5-oxopentanoate <=> 5-Aminolevulinate. Reaction R02272 (AKJ09_05927), as in step 3 of reaction sequence 47.
Step 3: 5-Aminolevulinate <=> Porphobilinogen. Reaction R00036 (AKJ09_06695), as in step 4 of reaction sequence 47.
Step 4: Porphobilinogen <=> Hydroxymethylbilane. Reaction R00084 (AKJ09_05186), as in step 5 of reaction sequence 47.
Step 5: Hydroxymethylbilane <=> Uroporphyrinogen III. Reaction R03165 (AKJ09_06698), as in step 6 of reaction sequence 47.
Step 6: Uroporphyrinogen III <=> Precorrin 2. 2 S-Adenosyl-L-methionine + Uroporphyrinogen III <=> 2 S-Adenosyl-L-homocysteine + Precorrin 2 (R03194, EC 2.1.1.107). Catalysed by uroporphyrin-III C-methyltransferase: AKJ09_00131; uroporphyrinogen III methyltransferase / synthase: AKJ09_06698.
Step 7: Precorrin 2 <=> Sirohydrochlorin. Precorrin 2 + NAD+ <=> Sirohydrochlorin + NADH + H+ (R03947, EC 1.3.1.76). Catalysed by precorrin-2 dehydrogenase: AKJ09_00130.
Step 8: Sirohydrochlorin <=> Siroheme. Reaction R02864.

[Reaction sequence 53 (genes listed for only part of it)]
Step 1: Phosphoenolpyruvate + D-Erythrose 4-phosphate <=> 2-Dehydro-3-deoxy-D-arabino-heptonate 7-phosphate. Phosphoenolpyruvate + D-Erythrose 4-phosphate + H2O <=> 2-Dehydro-3-deoxy-D-arabino-heptonate 7-phosphate + Orthophosphate (R01826, EC 2.5.1.54). Catalysed by 3-deoxy-7-phosphoheptulonate synthase: AKJ09_02936.
Step 2: 2-Dehydro-3-deoxy-D-arabino-heptonate 7-phosphate <=> 3-Dehydroquinate. 2-Dehydro-3-deoxy-D-arabino-heptonate 7-phosphate <=> 3-Dehydroquinate + Orthophosphate (R03083, EC 4.2.3.4). Catalysed by shikimate kinase / 3-dehydroquinate synthase: AKJ09_03432.
Step 3: 3-Dehydroquinate <=> 3-Dehydroshikimate. 3-Dehydroquinate <=> 3-Dehydroshikimate + H2O (R03084, EC 4.2.1.10). Catalysed by 3-dehydroquinate dehydratase II: AKJ09_08123.
Step 4: 3-Dehydroshikimate <=> Shikimate. Reaction R02413.
Step 5: Shikimate <=> Shikimate 3-phosphate. ATP + Shikimate <=> ADP + Shikimate 3-phosphate (R02412, EC 2.7.1.71). Catalysed by shikimate kinase / 3-dehydroquinate synthase: AKJ09_03432.
Step 6: Shikimate 3-phosphate <=> 5-O-(1-Carboxyvinyl)-3-phosphoshikimate. Phosphoenolpyruvate + Shikimate 3-phosphate <=> Orthophosphate + 5-O-(1-Carboxyvinyl)-3-phosphoshikimate (R03460, EC 2.5.1.19). Catalysed by 3-phosphoshikimate 1-carboxyvinyltransferase: AKJ09_08790.
Step 7: 5-O-(1-Carboxyvinyl)-3-phosphoshikimate <=> Chorismate. 5-O-(1-Carboxyvinyl)-3-phosphoshikimate <=> Chorismate + Orthophosphate (R01714, EC 4.2.3.5). Catalysed by chorismate synthase: AKJ09_03431, AKJ09_09279.

[Reaction sequence 54 (genes listed for only part of it)]
Step 1: Glycine <=> L-Serine. Reaction R00945 (AKJ09_05921), as in step 1 of reaction sequence 27.
Step 2: L-Serine <=> Hydroxypyruvate. Reaction R00588.
Step 3: Hydroxypyruvate <=> D-Glycerate. D-Glycerate + NAD+ <=> Hydroxypyruvate + NADH + H+ (R01388, EC 1.1.1.26). Catalysed by glyoxylate reductase: AKJ09_09220.
Step 4: D-Glycerate <=> 2-Phospho-D-glycerate. D-Glycerate + ATP <=> 2-Phospho-D-glycerate + ADP (R08572, EC 2.7.1.165). Catalysed by glycerate 2-kinase: AKJ09_06438.
Step 5: 2-Phospho-D-glycerate <=> Phosphoenolpyruvate. Reaction R00658 (AKJ09_09632), as in step 9 of reaction sequence 9.
Step 6: Phosphoenolpyruvate <=> Oxaloacetate. Orthophosphate + Oxaloacetate <=> H2O + Phosphoenolpyruvate + CO2 (R00345, EC 4.1.1.31). Catalysed by phosphoenolpyruvate carboxylase: AKJ09_01037.
Step 7: Oxaloacetate <=> (S)-Malate. Reaction R00342 (AKJ09_10386), as in step 10 of reaction sequence 3.
Step 8: (S)-Malate <=> L-Malyl-CoA. Reaction R01256.
Step 9: L-Malyl-CoA <=> Glyoxylate. Reaction R00473.
Step 10: Glyoxylate <=> Glycine. Reaction R00588.

[Reaction sequence 55]
Step 1: L-Glutamine <=> Carbamoyl phosphate. 2 ATP + L-Glutamine + HCO3- + H2O <=> 2 ADP + Orthophosphate + L-Glutamate + Carbamoyl phosphate (R00575, EC 6.3.5.5). Catalysed by carbamoyl-phosphate synthase large subunit: AKJ09_05860, AKJ09_11455; carbamoyl-phosphate synthase small subunit: AKJ09_08831.
Step 2: Carbamoyl phosphate <=> N-Carbamoyl-L-aspartate. Carbamoyl phosphate + L-Aspartate <=> Orthophosphate + N-Carbamoyl-L-aspartate (R01397, EC 2.1.3.2). Catalysed by aspartate carbamoyltransferase catalytic subunit: AKJ09_08081.
Step 3: N-Carbamoyl-L-aspartate <=> (S)-Dihydroorotate. (S)-Dihydroorotate + H2O <=> N-Carbamoyl-L-aspartate (R01993, EC 3.5.2.3). Catalysed by dihydroorotase: AKJ09_08832.
Step 4: (S)-Dihydroorotate <=> Orotate. (S)-Dihydroorotate + Quinone <=> Orotate + Hydroquinone (R01868, EC 1.3.5.2). Catalysed by dihydroorotate dehydrogenase: AKJ09_04285.
Step 5: Orotate + 5-Phospho-alpha-D-ribose 1-diphosphate <=> Orotidine 5'-phosphate. Orotidine 5'-phosphate + Diphosphate <=> Orotate + 5-Phospho-alpha-D-ribose 1-diphosphate (R01870, EC 2.4.2.10). Catalysed by orotate phosphoribosyltransferase: AKJ09_03981.
Step 6: Orotidine 5'-phosphate <=> UMP. Orotidine 5'-phosphate <=> UMP + CO2 (R00965, EC 4.1.1.23). Catalysed by orotidine-5'-phosphate decarboxylase: AKJ09_08458.

[Reaction sequence 56 (genes listed for only part of it)]
Step 1: UDP-N-acetyl-alpha-D-glucosamine <=> UDP-3-O-(3-hydroxytetradecanoyl)-N-acetylglucosamine. (3R)-3-Hydroxytetradecanoyl-[acyl-carrier protein] + UDP-N-acetyl-alpha-D-glucosamine <=> Acyl-carrier protein + UDP-3-O-(3-hydroxytetradecanoyl)-N-acetylglucosamine (R04567, EC 2.3.1.129). Catalysed by UDP-N-acetylglucosamine acyltransferase: AKJ09_10892.
Step 2: UDP-3-O-(3-hydroxytetradecanoyl)-N-acetylglucosamine <=> UDP-3-O-(3-hydroxytetradecanoyl)-D-glucosamine. UDP-3-O-(3-hydroxytetradecanoyl)-N-acetylglucosamine + H2O <=> UDP-3-O-(3-hydroxytetradecanoyl)-D-glucosamine + Acetate (R04587, EC 3.5.1.108). Catalysed by UDP-3-O-[3-hydroxymyristoyl] N-acetylglucosamine deacetylase: AKJ09_00138.
Step 3: UDP-3-O-(3-hydroxytetradecanoyl)-D-glucosamine <=> UDP-2,3-bis(3-hydroxytetradecanoyl)glucosamine. UDP-3-O-(3-hydroxytetradecanoyl)-D-glucosamine + (3R)-3-Hydroxytetradecanoyl-[acyl-carrier protein] <=> UDP-2,3-bis(3-hydroxytetradecanoyl)glucosamine + Acyl-carrier protein (R04550, EC 2.3.1.191). Catalysed by UDP-3-O-[3-hydroxymyristoyl] glucosamine N-acyltransferase: AKJ09_10894.
Step 4: UDP-2,3-bis(3-hydroxytetradecanoyl)glucosamine <=> Lipid X. Reaction R04549.
Step 5: UDP-2,3-bis(3-hydroxytetradecanoyl)glucosamine + Lipid X <=> Lipid A disaccharide. UDP-2,3-bis(3-hydroxytetradecanoyl)glucosamine + Lipid X <=> UDP + Lipid A disaccharide (R04606, EC 2.4.1.182). Catalysed by lipid-A-disaccharide synthase: AKJ09_08276.
Step 6: Lipid A disaccharide <=> 2,3,2'3'-Tetrakis(3-hydroxytetradecanoyl)-D-glucosaminyl-1,6-beta-D-glucosamine 1,4'-bisphosphate. ATP + Lipid A disaccharide <=> ADP + 2,3,2'3'-Tetrakis(3-hydroxytetradecanoyl)-D-glucosaminyl-1,6-beta-D-glucosamine 1,4'-bisphosphate (R04657, EC 2.7.1.130). Catalysed by tetraacyldisaccharide 4'-kinase: AKJ09_05234.
Step 7: 2,3,2'3'-Tetrakis(3-hydroxytetradecanoyl)-D-glucosaminyl-1,6-beta-D-glucosamine 1,4'-bisphosphate <=> 3-Deoxy-D-manno-octulosonyl-lipid IV(A). Reaction R04658.
Step 8: 3-Deoxy-D-manno-octulosonyl-lipid IV(A) <=> KDO2-lipid IVA. Reaction R05074.
Step 9: KDO2-lipid IVA <=> Lauroyl-KDO2-lipid IV(A). Dodecanoyl-[acyl-carrier protein] + KDO2-lipid IVA <=> Lauroyl-KDO2-lipid IV(A) + Acyl-carrier protein (R05146, EC 2.3.1.241). Catalysed by Kdo2-lipid IVA lauroyltransferase/acyltransferase: AKJ09_08753.
Step 10: Lauroyl-KDO2-lipid IV(A) <=> KDO2-lipid A. Reaction R05075.

[Reaction sequence 57 (genes listed for only part of it)]
Step 1: AMP <=> IMP. Reaction R00181.
Step 2: IMP <=> Inosine. IMP + H2O <=> Inosine + Orthophosphate (R01126, EC 3.1.3.5). Catalysed by 5'/3'-nucleotidase: AKJ09_04281, AKJ09_09908; 5'-nucleotidase / UDP-sugar diphosphatase: AKJ09_10546.
Step 3: From the substrate of step 1: AMP <=> Adenosine. AMP + H2O <=> Adenosine + Orthophosphate (R00183, EC 3.1.3.5). Catalysed by 5'/3'-nucleotidase: AKJ09_04281, AKJ09_09908; 5'-nucleotidase / UDP-sugar diphosphatase: AKJ09_10546.
Step 4: Adenosine <=> Inosine. Adenosine + H2O <=> Inosine + Ammonia (R01560, EC 3.5.4.4). Catalysed by adenosine deaminase: AKJ09_03786; purine-nucleoside/S-methyl-5'-thioadenosine phosphorylase / adenosine deaminase: AKJ09_02521.
Step 5: Inosine <=> Hypoxanthine. Inosine + Orthophosphate <=> Hypoxanthine + alpha-D-Ribose 1-phosphate (R01863, EC 2.4.2.1). Catalysed by purine-nucleoside phosphorylase: AKJ09_03253; purine-nucleoside/S-methyl-5'-thioadenosine phosphorylase / adenosine deaminase: AKJ09_02521.
Step 6: Hypoxanthine <=> Xanthine. Hypoxanthine + NAD+ + H2O <=> Xanthine + NADH + H+ (R01768, EC 1.17.1.4). Catalysed by xanthine dehydrogenase large subunit: AKJ09_05998.
Step 7: Xanthine <=> Urate. Xanthine + NAD+ + H2O <=> Urate + NADH + H+ (R02103, EC 1.17.1.4). Catalysed by xanthine dehydrogenase large subunit: AKJ09_05998.

[Reaction sequence 58 (genes listed for only part of it)]
Step 1: L-Tryptophan <=> L-Formylkynurenine. L-Tryptophan + Oxygen <=> L-Formylkynurenine (R00678, EC 1.13.11.11). Catalysed by tryptophan 2,3-dioxygenase: AKJ09_05749, AKJ09_09501.
Step 2: L-Formylkynurenine <=> L-Kynurenine. L-Formylkynurenine + H2O <=> Formate + L-Kynurenine (R01959, EC 3.5.1.9). Catalysed by arylformamidase: AKJ09_06897.
Step 3: L-Kynurenine <=> 3-Hydroxy-L-kynurenine. Reaction R01960.
Step 4: 3-Hydroxy-L-kynurenine <=> 3-Hydroxyanthranilate. Reaction R02668.
Step 5: 3-Hydroxyanthranilate <=> 2-Amino-3-carboxymuconate semialdehyde. Reaction R02665.
Step 6: 2-Amino-3-carboxymuconate semialdehyde <=> Quinolinate. Quinolinate + H2O <=> 2-Amino-3-carboxymuconate semialdehyde (R04293). Non-enzymatic.
Step 7: Quinolinate <=> Nicotinate D-ribonucleotide. Reaction R03348 (AKJ09_06351), as in step 3 of reaction sequence 19.
Step 8: Nicotinate D-ribonucleotide <=> Deamino-NAD+. Reaction R03005 (AKJ09_02735), as in step 4 of reaction sequence 19.
Step 9: Deamino-NAD+ <=> NAD+. Reaction R00189 (AKJ09_04778), as in step 5 of reaction sequence 19. Alternatively: Reaction R00257 (AKJ09_02787), as in step 5 of reaction sequence 19.

[Reaction sequence 59 (genes listed for only part of it)]
Step 1: Sulfur-carrier protein <=> Adenylyl-[sulfur-carrier protein]. Reaction R07459.
Step 2: Adenylyl-[sulfur-carrier protein] <=> Thiocarboxy-[sulfur-carrier protein]. Reaction R07461.
Step 3: New starting compound: Glycine <=> Iminoglycine. Glycine + Oxygen <=> Iminoglycine + Hydrogen peroxide (R07463, EC 1.4.3.19). Catalysed by glycine oxidase: AKJ09_05290.
Step 4: 1-Deoxy-D-xylulose 5-phosphate + Iminoglycine + Thiocarboxy-[sulfur-carrier protein] <=> 2-[(2R,5Z)-2-Carboxy-4-methylthiazol-5(2H)-ylidene]ethyl phosphate. 1-Deoxy-D-xylulose 5-phosphate + Iminoglycine + Thiocarboxy-[sulfur-carrier protein] <=> 2-[(2R,5Z)-2-Carboxy-4-methylthiazol-5(2H)-ylidene]ethyl phosphate + Sulfur-carrier protein + 2 H2O (R10247, EC 2.8.1.10). Catalysed by thiazole synthase: AKJ09_08886.
Step 5: 2-[(2R,5Z)-2-Carboxy-4-methylthiazol-5(2H)-ylidene]ethyl phosphate <=> 2-(2-Carboxy-4-methylthiazol-5-yl)ethyl phosphate. Reaction R09977.
Step 6: New starting compound: Aminoimidazole ribotide <=> 4-Amino-2-methyl-5-(phosphooxymethyl)pyrimidine. Aminoimidazole ribotide + S-Adenosyl-L-methionine <=> 4-Amino-2-methyl-5-(phosphooxymethyl)pyrimidine + 5'-Deoxyadenosine + L-Methionine + Formate + CO (R03472, EC 4.1.99.17). Catalysed by phosphomethylpyrimidine synthase: AKJ09_06936.
Step 7: 4-Amino-2-methyl-5-(phosphooxymethyl)pyrimidine <=> 4-Amino-5-hydroxymethyl-2-methylpyrimidine diphosphate. Reaction R04509 (AKJ09_03112, AKJ09_04194), as in step 3 of reaction sequence 32.
Step 8: 4-Amino-5-hydroxymethyl-2-methylpyrimidine diphosphate + 2-(2-Carboxy-4-methylthiazol-5-yl)ethyl phosphate <=> Thiamin monophosphate. 4-Amino-5-hydroxymethyl-2-methylpyrimidine diphosphate + 2-(2-Carboxy-4-methylthiazol-5-yl)ethyl phosphate <=> Thiamin monophosphate + Diphosphate + CO2 (R10712, EC 2.5.1.3). Catalysed by thiamine-phosphate pyrophosphorylase: AKJ09_06935, AKJ09_07863, AKJ09_08888.
Step 9: Thiamin monophosphate <=> Thiamin diphosphate. ATP + Thiamin monophosphate <=> ADP + Thiamin diphosphate (R00617, EC 2.7.4.16). Catalysed by thiamine-monophosphate kinase: AKJ09_07722.

[Reaction sequence 60 (genes listed for only part of it)]
Step 1: GTP <=> Formamidopyrimidine nucleoside triphosphate. Reaction R00428 (AKJ09_04257), as in step 1 of reaction sequence 4.
Step 2: Formamidopyrimidine nucleoside triphosphate <=> 2,5-Diaminopyrimidine nucleoside triphosphate. Reaction R05046 (AKJ09_04257), as in step 2 of reaction sequence 4.
Step 3: 2,5-Diaminopyrimidine nucleoside triphosphate <=> 2,5-Diamino-6-(5'-triphosphoryl-3',4'-trihydroxy-2'-oxopentyl)-amino-4-oxopyrimidine. Reaction R05048 (AKJ09_04257), as in step 3 of reaction sequence 4.
Step 4: 2,5-Diamino-6-(5'-triphosphoryl-3',4'-trihydroxy-2'-oxopentyl)-amino-4-oxopyrimidine <=> 7,8-Dihydroneopterin 3'-triphosphate. Reaction R04639 (AKJ09_04257), as in step 4 of reaction sequence 4.
Step 5: 7,8-Dihydroneopterin 3'-triphosphate <=> 6-Carboxy-5,6,7,8-tetrahydropterin. 7,8-Dihydroneopterin 3'-triphosphate + H2O <=> 6-Carboxy-5,6,7,8-tetrahydropterin + Acetaldehyde + Triphosphate (R09959, EC 4.1.2.50). Catalysed by 6-pyruvoyltetrahydropterin/6-carboxytetrahydropterin synthase: AKJ09_02760, AKJ09_03724.
Step 6: 6-Carboxy-5,6,7,8-tetrahydropterin <=> 7-Carboxy-7-carbaguanine. 6-Carboxy-5,6,7,8-tetrahydropterin <=> 7-Carboxy-7-carbaguanine + Ammonia (R10002, EC 4.3.99.3). Catalysed by 7-carboxy-7-deazaguanine synthase: AKJ09_03941.
Step 7: 7-Carboxy-7-carbaguanine <=> 7-Cyano-7-carbaguanine. Reaction R09978.
Step 8: 7-Cyano-7-carbaguanine <=> 7-Aminomethyl-7-carbaguanine. Reaction R07605.

[Reaction sequence 61]
Step 1: L-Valine <=> 3-Methyl-2-oxobutanoic acid. Reaction R01214 (AKJ09_02824, AKJ09_05604, AKJ09_10077, AKJ09_11361), as in step 5 of reaction sequence 6.
Step 2: 3-Methyl-2-oxobutanoic acid <=> 2-Dehydropantoate. 5,10-Methylenetetrahydrofolate + 3-Methyl-2-oxobutanoic acid + H2O <=> Tetrahydrofolate + 2-Dehydropantoate (R01226, EC 2.1.2.11). Catalysed by 3-methyl-2-oxobutanoate hydroxymethyltransferase: AKJ09_08931.
Step 3: 2-Dehydropantoate <=> (R)-Pantoate. (R)-Pantoate + NADP+ <=> 2-Dehydropantoate + NADPH + H+ (R02472, EC 1.1.1.169). Catalysed by 2-dehydropantoate 2-reductase: AKJ09_00304, AKJ09_00981, AKJ09_06065, AKJ09_07097.
Step 4: New starting compound: L-Aspartate <=> beta-Alanine. L-Aspartate <=> beta-Alanine + CO2 (R00489, EC 4.1.1.15). Catalysed by glutamate decarboxylase: AKJ09_05943.
Step 5: (R)-Pantoate + beta-Alanine <=> Pantothenate. ATP + (R)-Pantoate + beta-Alanine <=> AMP + Diphosphate + Pantothenate (R02473, EC 6.3.2.1). Catalysed by pantoate--beta-alanine ligase: AKJ09_07601.

[Reaction sequence 62 (genes listed for only part of it)]
Step 1: D-Erythrose 4-phosphate <=> 4-Phospho-D-erythronate. Reaction R01825.
Step 2: 4-Phospho-D-erythronate <=> 2-Oxo-3-hydroxy-4-phosphobutanoate. Reaction R04210.
Step 3: 2-Oxo-3-hydroxy-4-phosphobutanoate <=> O-Phospho-4-hydroxy-L-threonine. O-Phospho-4-hydroxy-L-threonine + 2-Oxoglutarate <=> 2-Oxo-3-hydroxy-4-phosphobutanoate + L-Glutamate (R05085, EC 2.6.1.52). Catalysed by phosphoserine aminotransferase: AKJ09_07754.
Step 4: O-Phospho-4-hydroxy-L-threonine <=> 2-Amino-3-oxo-4-phosphonooxybutyrate. O-Phospho-4-hydroxy-L-threonine + NAD+ <=> 2-Amino-3-oxo-4-phosphonooxybutyrate + NADH + H+ (R05681, EC 1.1.1.262). Catalysed by 4-hydroxythreonine-4-phosphate dehydrogenase: AKJ09_10688.
Step 5: 2-Amino-3-oxo-4-phosphonooxybutyrate <=> 3-Amino-2-oxopropyl phosphate. 2-Amino-3-oxo-4-phosphonooxybutyrate <=> 3-Amino-2-oxopropyl phosphate + CO2 (R07406, EC 1.1.1.262). Catalysed by 4-hydroxythreonine-4-phosphate dehydrogenase: AKJ09_10688.
Step 6: 3-Amino-2-oxopropyl phosphate <=> Pyridoxine phosphate. 3-Amino-2-oxopropyl phosphate + 1-Deoxy-D-xylulose 5-phosphate <=> Pyridoxine phosphate + Orthophosphate + 2 H2O (R05838, EC 2.6.99.2). Catalysed by pyridoxine 5-phosphate synthase: AKJ09_06572.
Step 7: Pyridoxine phosphate <=> Pyridoxal phosphate. Pyridoxine phosphate + Oxygen <=> Hydrogen peroxide + Pyridoxal phosphate (R00278, EC 1.4.3.5). Catalysed by pyridoxamine 5'-phosphate oxidase: AKJ09_03760.

[Reaction sequence 63 (genes listed for only part of it)]
Step 1: Acetyl-CoA <=> Acetoacetyl-CoA. Reaction R00238 (AKJ09_03596, AKJ09_10381, AKJ09_10551, AKJ09_03000, AKJ09_10850), as in step 28 of reaction sequence 2.
Step 2: Acetoacetyl-CoA + Acetyl-CoA <=> (S)-3-Hydroxy-3-methylglutaryl-CoA. (S)-3-Hydroxy-3-methylglutaryl-CoA + CoA <=> Acetyl-CoA + H2O + Acetoacetyl-CoA (R01978, EC 2.3.3.10). Catalysed by hydroxymethylglutaryl-CoA synthase: AKJ09_00151.
Step 3: (S)-3-Hydroxy-3-methylglutaryl-CoA <=> (R)-Mevalonate. Reaction R02082.
Step 4: (R)-Mevalonate <=> (R)-5-Phosphomevalonate. ATP + (R)-Mevalonate <=> ADP + (R)-5-Phosphomevalonate (R02245, EC 2.7.1.36). Catalysed by mevalonate kinase: AKJ09_08295.
Step 5: (R)-5-Phosphomevalonate <=> (R)-5-Diphosphomevalonate. Reaction R03245.
Step 6: (R)-5-Diphosphomevalonate <=> Isopentenyl diphosphate. ATP + (R)-5-Diphosphomevalonate <=> ADP + Orthophosphate + Isopentenyl diphosphate + CO2 (R01121, EC 4.1.1.33). Catalysed by diphosphomevalonate decarboxylase: AKJ09_08296.
Step 7: Isopentenyl diphosphate <=> Dimethylallyl diphosphate (R01123, EC 5.3.3.2). Catalysed by isopentenyl-diphosphate Delta-isomerase: AKJ09_08292.

[Reaction sequence 64 (genes listed for only part of it)]
Step 1: D-Glucose 1-phosphate <=> ADP-glucose. Reaction R00948 (AKJ09_05986), as in step 3 of reaction sequence 30.
Step 2: ADP-glucose <=> Amylose. Reaction R02421 (AKJ09_09735, AKJ09_10188, AKJ09_10739), as in step 4 of reaction sequence 30.
Step 3: Amylose <=> Starch. Reaction R02110 (AKJ09_07384), as in step 5 of reaction sequence 30.
Step 4: Starch <=> Maltodextrin. Starch + n H2O <=> (n+1) Maltodextrin (R11261, EC 3.2.1.68). Catalysed by isoamylase: AKJ09_10088, AKJ09_11176.
Step 5: Maltodextrin <=> 1-alpha-D-[(1->4)-alpha-D-Glucosyl](n-1)-alpha-D-glucopyranoside. Reaction R01824.
Step 6: 1-alpha-D-[(1->4)-alpha-D-Glucosyl](n-1)-alpha-D-glucopyranoside <=> alpha,alpha-Trehalose. 1-alpha-D-[(1->4)-alpha-D-Glucosyl](n-1)-alpha-D-glucopyranoside + H2O <=> alpha,alpha-Trehalose + Maltodextrin (R11256, EC 3.2.1.141). Catalysed by maltooligosyltrehalose trehalohydrolase: AKJ09_04134, AKJ09_05223.

[Reaction sequence 65 (genes listed for only part of it)]
Step 1: Chorismate <=> 3-[(1-Carboxyvinyl)oxy]benzoate. Reaction R10666.
Step 2: 3-[(1-Carboxyvinyl)oxy]benzoate <=> 6-Amino-6-deoxyfutalosine. S-Adenosyl-L-methionine + 3-[(1-Carboxyvinyl)oxy]benzoate + H2O <=> 6-Amino-6-deoxyfutalosine + L-Methionine + HCO3- (R10667, EC 2.5.1.120). Catalysed by aminodeoxyfutalosine synthase: AKJ09_06555.
Step 3: 6-Amino-6-deoxyfutalosine <=> Futalosine. 6-Amino-6-deoxyfutalosine + H2O <=> Futalosine + Ammonia (R10695, EC 3.5.4.40). Catalysed by aminodeoxyfutalosine deaminase: AKJ09_06557.
Step 4: Futalosine <=> Dehypoxanthine futalosine. Futalosine + H2O <=> Dehypoxanthine futalosine + Hypoxanthine (R08587, EC 3.2.2.26). Catalysed by futalosine hydrolase: AKJ09_04863.
Step 5: Dehypoxanthine futalosine <=> Cyclic dehypoxanthine futalosine. Dehypoxanthine futalosine + S-Adenosyl-L-methionine <=> Cyclic dehypoxanthine futalosine + 5'-Deoxyadenosine + L-Methionine (R08588, EC 1.21.98.1). Catalysed by cyclic dehypoxanthinyl futalosine synthase: AKJ09_06556.
Step 6: Cyclic dehypoxanthine futalosine <=> 1,4-Dihydroxy-6-naphthoate. Cyclic dehypoxanthine futalosine <=> 1,4-Dihydroxy-6-naphthoate + Glycerone (R08589, EC 4.1.99.29). Catalysed by 5,8-dihydroxy-2-naphthoate synthase: AKJ09_03471.

[Reaction sequence 66 (genes listed for only part of it)]
Step 1: Oxaloacetate + Propanoyl-CoA <=> 2-Methylcitrate. Reaction R00931.
Step 2: 2-Methylcitrate <=> 2-Methyl-trans-aconitate. Reaction R11263.
Step 3: 2-Methyl-trans-aconitate <=> (Z)-But-2-ene-1,2,3-tricarboxylate. Reaction R11264.
Step 4: (Z)-But-2-ene-1,2,3-tricarboxylate <=> (2S,3R)-3-Hydroxybutane-1,2,3-tricarboxylate. (2S,3R)-3-Hydroxybutane-1,2,3-tricarboxylate <=> (Z)-But-2-ene-1,2,3-tricarboxylate + H2O (R04425, EC 4.2.1.99). Catalysed by aconitate hydratase A / 2-methylisocitrate dehydratase: AKJ09_02034.
Step 5: (2S,3R)-3-Hydroxybutane-1,2,3-tricarboxylate <=> Succinate. (2S,3R)-3-Hydroxybutane-1,2,3-tricarboxylate <=> Pyruvate + Succinate (R00409, EC 4.1.3.30). Catalysed by isocitrate/methylisocitrate lyase: AKJ09_08596.
Step 6: Succinate <=> Fumarate. Reaction R02164 (AKJ09_03829, AKJ09_03827, AKJ09_03395), as in step 8 of reaction sequence 3.
Step 7: Fumarate <=> (S)-Malate. Reaction R01082 (AKJ09_04771, AKJ09_02037, AKJ09_07537), as in step 9 of reaction sequence 3.
Step 8: (S)-Malate <=> Oxaloacetate. Reaction R00342 (AKJ09_10386), as in step 10 of reaction sequence 3.

[Reaction sequence 67 (genes listed for only part of it)]
Step 1: L-Tyrosine <=> 3-(4-Hydroxyphenyl)pyruvate. Reaction R00734 (AKJ09_01009, AKJ09_08684, AKJ09_02866), as in step 3 of reaction sequence 35.
Step 2: 3-(4-Hydroxyphenyl)pyruvate <=> Homogentisate. 3-(4-Hydroxyphenyl)pyruvate + Oxygen <=> Homogentisate + CO2 (R02521, EC 1.13.11.27). Catalysed by 4-hydroxyphenylpyruvate dioxygenase: AKJ09_10278.
Step 3: Homogentisate <=> 4-Maleylacetoacetate. Homogentisate + Oxygen <=> 4-Maleylacetoacetate (R02519, EC 1.13.11.5). Catalysed by homogentisate 1,2-dioxygenase: AKJ09_10279.
Step 4: 4-Maleylacetoacetate <=> 4-Fumarylacetoacetate. Reaction R03181.
Step 5: 4-Fumarylacetoacetate <=> Acetoacetate + Fumarate. Acetoacetate + Fumarate <=> 4-Fumarylacetoacetate + H2O (R01364, EC 3.7.1.2). Catalysed by fumarylacetoacetate (FAA) hydrolase: AKJ09_10280.

[Reaction sequence 68 (genes listed for only part of it)]
Step 1: L-Histidine <=> Urocanate. L-Histidine <=> Urocanate + Ammonia (R01168, EC 4.3.1.3). Catalysed by histidine ammonia-lyase: AKJ09_09876.
Step 2: Urocanate <=> 4-Imidazolone-5-propanoate. 4-Imidazolone-5-propanoate <=> Urocanate + H2O (R02914, EC 4.2.1.49). Catalysed by urocanate hydratase: AKJ09_07855.
Step 3: 4-Imidazolone-5-propanoate <=> N-Formimino-L-glutamate. 4-Imidazolone-5-propanoate + H2O <=> N-Formimino-L-glutamate (R02288, EC 3.5.2.7). Catalysed by imidazolonepropionase: AKJ09_08813.
Step 4: N-Formimino-L-glutamate <=> N-Formyl-L-glutamate. N-Formimino-L-glutamate + H2O <=> N-Formyl-L-glutamate + Ammonia (R02286, EC 3.5.3.13). Catalysed by formimidoylglutamate deiminase: AKJ09_00783.
Step 5: N-Formyl-L-glutamate <=> L-Glutamate. Reaction R00525.

[Reaction sequence 69 (genes listed for only part of it)]
Step 1: D-Gluconic acid <=> 2-Dehydro-3-deoxy-D-gluconate. Reaction R01538.
Step 2: 2-Dehydro-3-deoxy-D-gluconate <=> 2-Dehydro-3-deoxy-6-phospho-D-gluconate. ATP + 2-Dehydro-3-deoxy-D-gluconate <=> ADP + 2-Dehydro-3-deoxy-6-phospho-D-gluconate (R01541, EC 2.7.1.45). Catalysed by 2-dehydro-3-deoxygluconokinase: AKJ09_06899.
Step 3: 2-Dehydro-3-deoxy-6-phospho-D-gluconate <=> D-Glyceraldehyde 3-phosphate + Pyruvate (R05605, EC 4.1.2.14). Catalysed by 2-dehydro-3-deoxyphosphogluconate aldolase / (4S)-4-hydroxy-2-oxoglutarate aldolase: AKJ09_06900.
Step 4: D-Glyceraldehyde 3-phosphate <=> 3-Phospho-D-glyceroyl phosphate. Reaction R01061 (AKJ09_07478), as in step 6 of reaction sequence 9.
Step 5: 3-Phospho-D-glyceroyl phosphate <=> 3-Phospho-D-glycerate. Reaction R01512 (AKJ09_07477), as in step 7 of reaction sequence 9.

[Reaction sequence 70]
Step 1: GMP <=> Guanosine. GMP + H2O <=> Guanosine + Orthophosphate (R01227, EC 3.1.3.5). Catalysed by 5'/3'-nucleotidase: AKJ09_04281, AKJ09_09908; 5'-nucleotidase / UDP-sugar diphosphatase: AKJ09_10546.
Step 2: Guanosine <=> Guanine. Guanosine + Orthophosphate <=> Guanine + alpha-D-Ribose 1-phosphate (R02147, EC 2.4.2.1). Catalysed by purine-nucleoside phosphorylase: AKJ09_03253; purine-nucleoside/S-methyl-5'-thioadenosine phosphorylase / adenosine deaminase: AKJ09_02521.
Step 3: Guanine <=> Xanthine. Guanine + H2O <=> Xanthine + Ammonia (R01676, EC 3.5.4.3). Catalysed by guanine deaminase: AKJ09_04355.
Step 4: Xanthine <=> Urate. Reaction R02103 (AKJ09_05998), as in step 7 of reaction sequence 57.

[Reaction sequence 71 (genes listed for only part of it)]
Step 1: L-Methionine <=> S-Adenosyl-L-methionine. Orthophosphate + Diphosphate + S-Adenosyl-L-methionine <=> ATP + L-Methionine + H2O (R00177, EC 2.5.1.6). Catalysed by S-adenosylmethionine synthetase: AKJ09_06131.
Step 2: S-Adenosyl-L-methionine <=> S-Adenosyl-L-homocysteine. Reaction R04858.
Step 3: S-Adenosyl-L-homocysteine <=> L-Homocysteine. S-Adenosyl-L-homocysteine + H2O <=> Adenosine + L-Homocysteine (R00192, EC 3.13.2.1). Catalysed by adenosylhomocysteinase: AKJ09_07762.
Step 4: L-Serine + L-Homocysteine <=> L-Cystathionine. Reaction R01290 (AKJ09_02503, AKJ09_11128), as in step 1 of reaction sequence 41.

[Reaction sequence 72 (genes listed for only part of it)]
Step 1: L-Arginine <=> Agmatine. L-Arginine <=> Agmatine + CO2 (R00566, EC 4.1.1.19). Catalysed by arginine decarboxylase: AKJ09_04977.
Step 2: Agmatine <=> Putrescine. Agmatine + H2O <=> Putrescine + Urea (R01157, EC 3.5.3.11). Catalysed by agmatinase: AKJ09_10815.
Step 3: New starting compound: S-Adenosyl-L-methionine <=> S-Adenosylmethioninamine. Reaction R00178.
Step 4: S-Adenosylmethioninamine + Putrescine <=> Spermidine. S-Adenosylmethioninamine + Putrescine <=> 5'-Methylthioadenosine + Spermidine (R01920, EC 2.5.1.16). Catalysed by spermidine synthase: AKJ09_00565, AKJ09_03320, AKJ09_08819.

[Reaction sequence 73]
Step 1: Propanoyl-CoA <=> (S)-Methylmalonyl-CoA. ATP + Propanoyl-CoA + HCO3- <=> ADP + Orthophosphate + (S)-Methylmalonyl-CoA (R01859, EC 6.4.1.3). Catalysed by propionyl-CoA carboxylase beta subunit: AKJ09_03417.
Step 2: (S)-Methylmalonyl-CoA <=> (R)-Methylmalonyl-CoA. (R)-Methylmalonyl-CoA <=> (S)-Methylmalonyl-CoA (R02765, EC 5.1.99.1). Catalysed by methylmalonyl-CoA/ethylmalonyl-CoA epimerase: AKJ09_09444.
Step 3: (R)-Methylmalonyl-CoA <=> Succinyl-CoA (R00833, EC 5.4.99.2). Catalysed by methylmalonyl-CoA mutase: AKJ09_03310, AKJ09_03311.

[Reaction sequence 74 (genes listed for only part of it)]
Step 1: Sulfate <=> Adenylyl sulfate. ATP + Sulfate <=> Diphosphate + Adenylyl sulfate (R00529, EC 2.7.7.4). Catalysed by sulfate adenylyltransferase subunit 1: AKJ09_00126; sulfate adenylyltransferase subunit 2: AKJ09_00127.
Step 2: Adenylyl sulfate <=> 3'-Phosphoadenylyl sulfate. Reaction R00509.
Step 3: 3'-Phosphoadenylyl sulfate <=> Sulfite. Thioredoxin + 3'-Phosphoadenylyl sulfate <=> Thioredoxin disulfide + Sulfite + Adenosine 3',5'-bisphosphate (R02021, EC 1.8.4.8). Catalysed by phosphoadenosine phosphosulfate reductase: AKJ09_00129.
Step 4: Sulfite <=> Hydrogen sulfide. Hydrogen sulfide + 6 Oxidized ferredoxin + 3 H2O <=> Sulfite + 6 Reduced ferredoxin + 6 H+ (R00859, EC 1.8.7.1). Catalysed by sulfite reductase (ferredoxin): AKJ09_00132.

[Reaction sequence 75 (genes listed for only part of it)]
Step 1: Pyruvate <=> (R)-2-Methylmalate. Reaction R07399.
Step 2: (R)-2-Methylmalate <=> 2-Methylmaleate. (R)-2-Methylmalate <=> 2-Methylmaleate + H2O (R03896, EC 4.2.1.35). Catalysed by 3-isopropylmalate/(R)-2-methylmalate dehydratase large subunit: AKJ09_04031, AKJ09_04729; 3-isopropylmalate/(R)-2-methylmalate dehydratase small subunit: AKJ09_04032.
Step 3: 2-Methylmaleate <=> D-erythro-3-Methylmalate. 2-Methylmaleate + H2O <=> D-erythro-3-Methylmalate (R03898, EC 4.2.1.35). Catalysed by 3-isopropylmalate/(R)-2-methylmalate dehydratase large subunit: AKJ09_04031, AKJ09_04729; 3-isopropylmalate/(R)-2-methylmalate dehydratase small subunit: AKJ09_04032.
Step 4: D-erythro-3-Methylmalate <=> 2-Oxobutanoate. 2-Oxobutanoate + CO2 + NADH + H+ <=> D-erythro-3-Methylmalate + NAD+ (R00994, EC 1.1.1.85). Catalysed by 3-isopropylmalate dehydrogenase: AKJ09_04272.

[Reaction sequence 76 (genes listed for only part of it)]
Step 1: 3-Methyl-2-oxobutanoic acid + Acetyl-CoA <=> alpha-Isopropylmalate. Reaction R01213.
Step 2: alpha-Isopropylmalate => (2R,3S)-3-Isopropylmalate. alpha-Isopropylmalate <=> 2-Isopropylmaleate + H2O (R03968, EC 4.2.1.33). Catalysed by 3-isopropylmalate/(R)-2-methylmalate dehydratase large subunit: AKJ09_04031, AKJ09_04729; 3-isopropylmalate/(R)-2-methylmalate dehydratase small subunit: AKJ09_04032. Then: (2R,3S)-3-Isopropylmalate <=> 2-Isopropylmaleate + H2O (R04001, EC 4.2.1.33). Catalysed by 3-isopropylmalate/(R)-2-methylmalate dehydratase large subunit: AKJ09_04031, AKJ09_04729; 3-isopropylmalate/(R)-2-methylmalate dehydratase small subunit: AKJ09_04032.
Step 3: (2R,3S)-3-Isopropylmalate <=> 4-Methyl-2-oxopentanoate. (2R,3S)-3-Isopropylmalate + NAD+ <=> (2S)-2-Isopropyl-3-oxosuccinate + NADH + H+ (R04426, EC 1.1.1.85). Catalysed by 3-isopropylmalate dehydrogenase: AKJ09_04272. Then: 4-Methyl-2-oxopentanoate + CO2 <=> (2S)-2-Isopropyl-3-oxosuccinate (R01652). Non-enzymatic.

[Reaction sequence 77 (genes listed for only part of it)]
Step 1: UDP-N-acetyl-alpha-D-glucosamine <=> UDP-N-acetyl-2-amino-2-deoxy-D-glucuronate. Reaction R00421 (AKJ09_07633, AKJ09_08513), as in step 1 of reaction sequence 33.
Step 2: UDP-N-acetyl-2-amino-2-deoxy-D-glucuronate <=> UDP-2-acetamido-2-deoxy-alpha-D-ribo-hex-3-uluronate. Reaction R10140.

This pathway is Metabolic pathways - Labilithrix luteola.
KEGG pathway llu01100
